Pantothenate and CoA biosynthesis in Streptococcus pneumoniae (strain ATCC 700669 / Spain 23F-1)
Subsystem of Path2Models BMID000000141326, a genome-scale metabolic model of Streptococcus pneumoniae (strain ATCC 700669 / Spain 23F-1). It holds 15 reactions and 23 genes.
The model assigns no subsystems; reactions are grouped by the KEGG pathway of their KEGG reaction, so a group may be only a fragment of its pathway. Arrows are two-way because the pipeline did not curate directions.

reaction | equation | compartment | EC | gene rule | PMID
pyruvate:pyruvate acetaldehydetransferase (decarboxylating) | H(+) + 2 pyruvate <=> CO(2) + 2-acetyllactate | intracellular | 2.2.1.6, 4.1.3.18 | SPN23F_04170 or SPN23F_04180 or MetaCyc_GJFJ_411_MONOMER or MetaCyc_GJFJ_412_MONOMER | -
2,3-Dihydroxy-3-methylbutanoate:NADP+ oxidoreductase (isomerizing) | H(+) + 2-acetyllactate + NADPH <=> NADP(+) + 2,3-dihydroxy-3-methylbutanoate | intracellular | 1.1.1.86 | SPN23F_04190 or MetaCyc_GJFJ_413_MONOMER | -
2,3-Dihydroxy-3-methylbutanoate hydro-lyase | 2,3-dihydroxy-3-methylbutanoate <=> H2O + 3-methyl-2-oxobutanoate | intracellular | 4.2.1.9 | SPN23F_21580 or MetaCyc_GJFJ_2108_MONOMER | -
L-Valine:2-oxoglutarate aminotransferase | 3-methyl-2-oxobutanoate + L-glutamate <=> L-valine zwitterion + 2-oxoglutarate | intracellular | 2.6.1.42, 2.6.1.6 | SPN23F_07770 or SPN23F_20150 or MetaCyc_GJFJ_765_MONOMER | -
N-[(R)-4'-Phosphopantothenoyl]-L-cysteine carboxy-lyase | H(+) + N-[(R)-4-phosphonatopantothenoyl]-L-cysteinate <=> CO(2) + D-pantetheine 4'-phosphate | intracellular | 4.1.1.36 | SPN23F_11270 or MetaCyc_GJFJ_1091_MONOMER | -
ATP:pantothenate 4'-phosphotransferase | H(+) + D-pantetheine 4'-phosphate + ADP <=> pantetheine + ATP | intracellular | 2.7.1.33, 2.7.1.34 | SPN23F_07600 | -
ATP:pantetheine-4'-phosphate adenylyltransferase | H(+) + ATP + D-pantetheine 4'-phosphate <=> diphosphate(3-) + 3'-dephospho-CoA(2-) | intracellular | 2.7.7.3 | SPN23F_19890 or MetaCyc_GJFJ_1925_MONOMER | -
ATP:dephospho-CoA 3'-phosphotransferase | H(+) + CoA + ADP <=> ATP + 3'-dephospho-CoA(2-) | intracellular | 2.7.1.24 | SPN23F_08960 or MetaCyc_GJFJ_875_MONOMER | -
Dephospho-CoA nucleotidohydrolase | H2O + 3'-dephospho-CoA(2-) <=> 2 H(+) + AMP + D-pantetheine 4'-phosphate | intracellular | 3.6.1.9 | SPN23F_19890 | -
[Acyl-carrier-protein] 4'-pantetheine-phosphohydrolase | H2O + holo-[acyl-carrier protein] <=> apo-[acyl-carrier protein] + D-pantetheine 4'-phosphate | intracellular | 3.1.4.14 | - | -
CoA:apo-[acyl-carrier-protein] pantetheinephosphotransferase | CoA + apo-[acyl-carrier protein] <=> adenosine 3',5'-bisphosphate + holo-[acyl-carrier protein] | intracellular | 2.7.8.-, 2.7.8.7 | SPN23F_16980 or MetaCyc_GJFJ_1629_MONOMER | -
(R)-4'-Phosphopantothenate:L-cysteine ligase | H(+) + diphosphate(3-) + AMP + N-[(R)-4-phosphonatopantothenoyl]-L-cysteinate <=> ATP + (R)-4'-phosphopantothenate + L-cysteine zwitterion | intracellular | 6.3.2.5 | SPN23F_11260 | -
(R)-4'-Phosphopantothenate:L-cysteine ligase | (R)-4'-phosphopantothenate + L-cysteine zwitterion + CTP(3-) <=> H(+) + diphosphate(3-) + CMP + N-[(R)-4-phosphonatopantothenoyl]-L-cysteinate | intracellular | 6.3.2.5 | SPN23F_11260 or MetaCyc_GJFJ_1090_MONOMER | -
ATP:pantothenate 4'-phosphotransferase | H(+) + N-[(R)-4-phosphonatopantothenoyl]-L-cysteinate + ADP <=> ATP + N-[(R)-pantothenoyl]-L-cysteinate | intracellular | 2.7.1.33 | SPN23F_07600 | -
ATP:pantothenate 4'-phosphotransferase | H(+) + (R)-4'-phosphopantothenate + ADP <=> ATP + (R)-pantothenate | intracellular | 2.7.1.33 | SPN23F_07600 or MetaCyc_GJFJ_750_MONOMER | -

Genes: SPN23F_07770, SPN23F_20150, MetaCyc_GJFJ_765_MONOMER, SPN23F_21580, MetaCyc_GJFJ_2108_MONOMER, SPN23F_04170, SPN23F_04180, MetaCyc_GJFJ_411_MONOMER, MetaCyc_GJFJ_412_MONOMER, SPN23F_08960, MetaCyc_GJFJ_875_MONOMER, SPN23F_16980, MetaCyc_GJFJ_1629_MONOMER, SPN23F_07600, SPN23F_11270, MetaCyc_GJFJ_1091_MONOMER, SPN23F_11260, MetaCyc_GJFJ_1090_MONOMER, MetaCyc_GJFJ_750_MONOMER, SPN23F_04190, MetaCyc_GJFJ_413_MONOMER, SPN23F_19890, MetaCyc_GJFJ_1925_MONOMER